One subsystem of AGORA 1.03 Pediococcus acidilactici 7_4, a genome-scale metabolic model of Pediococcus acidilactici 7_4: 3 reactions and 1 gene.

1. 4-hydroxythreonine-4-phosphate dehydrogenase
   2-Amino-3-oxo-4-phosphonooxybutyrate + H+ → 3-Amino-2-oxopropyl phosphate + CO2  (cytosol)

2. Erythrose 4-phosphate dehydrogenase, EC 1.2.1.72
   D-Erythrose 4-phosphate + H2O + NAD+ ⇌ 4-Phospho-D-erythronate + 2 H+ + NADH  (cytosol)
   Genes: 563194.3.peg.919

3. Pyridoxal Kinase, EC 2.7.1.35
   ATP + Pyridoxal → ADP + H+ + Pyridoxal 5-phosphate  (cytosol)

Subsystem: Vitamin B6 metabolism